# Oxidative phosphorylation - Aureimonas sp. AU20
KEGG pathway aua00190
Organism: Aureimonas sp. AU20 (Prokaryotes > Bacteria > Alphaproteobacteria > Aureimonas)
Derived from the reference map by orthology, which does not show that the pathway is active here.
Class: Metabolism > Energy metabolism

Reactions:
* Succinate + Quinone => Fumarate + Hydroquinone. Quinone + Succinate <=> Hydroquinone + Fumarate (R02164, EC 1.3.5.1). Catalysed by succinate dehydrogenase flavoprotein subunit: M673_01425; succinate dehydrogenase iron-sulfur subunit: sdhB (M673_01410); succinate dehydrogenase cytochrome b subunit: M673_01435; succinate dehydrogenase membrane anchor subunit: M673_01430.
* Ubiquinone + NADH + H+ => Ubiquinol + NAD+. Ubiquinone + NADH + H+ + 4 H+ <=> Ubiquinol + NAD+ + 4 H+ (R11945, EC 7.1.1.2). Catalysed by NADH-quinone oxidoreductase subunit A: M673_11820; NADH-quinone oxidoreductase subunit B: M673_11815; NADH-quinone oxidoreductase subunit C: M673_11810; NADH-quinone oxidoreductase subunit D: M673_11800; NADH-quinone oxidoreductase subunit E: M673_11795; NADH-quinone oxidoreductase subunit F: M673_11790; NADH-quinone oxidoreductase subunit G: M673_11785; NADH-quinone oxidoreductase subunit H: M673_11780; NADH-quinone oxidoreductase subunit I: M673_11775; NADH-quinone oxidoreductase subunit J: M673_11770; NADH-quinone oxidoreductase subunit K: M673_11765; NADH-quinone oxidoreductase subunit L: M673_11760; NADH-quinone oxidoreductase subunit M: M673_11755; NADH-quinone oxidoreductase subunit N: M673_11750.

Other genes on the map:
* M673_03490: hypothetical protein [K03885; EC 1.6.5.9]
* M673_08430: ubiquinol-cytochrome C reductase [K00411; EC 7.1.1.8]
* M673_08435: cytochrome B [K00412]
* M673_08440: hypothetical protein [K00413]
* M673_09680: hypothetical protein [K02257; EC 2.5.1.141]
* M673_08855: hypothetical protein [K02300]
* M673_07770: hypothetical protein [K02277; EC 7.1.1.9]
* M673_07775: hypothetical protein [K02276; EC 7.1.1.9]
* M673_09695: cytochrome B562 [K02276; EC 7.1.1.9]
* M673_07780: hypothetical protein [K02274; EC 7.1.1.9]
* M673_09675: cytochrome C oxidase subunit I [K02274; EC 7.1.1.9]
* M673_02625: cytochrome B561 [K15408; EC 7.1.1.9]
* M673_16410: hypothetical protein [K15408; EC 7.1.1.9]
* M673_02620: hypothetical protein [K02275; EC 7.1.1.9]
* M673_07785: hypothetical protein [K02275; EC 7.1.1.9]
* M673_09670: hypothetical protein [K02275; EC 7.1.1.9]
* M673_16405: hypothetical protein [K02275; EC 7.1.1.9]
* M673_09690: hypothetical protein [K02258]
* M673_13910: hypothetical protein [K02259; EC 1.17.99.9]
* M673_08850: cytochrome O ubiquinol oxidase [K02299]
* M673_08845: cytochrome O ubiquinol oxidase [K02298; EC 7.1.1.3]
* M673_08840: hypothetical protein [K02297; EC 7.1.1.3]
* M673_18820: hypothetical protein [K00425; EC 7.1.1.7]
* M673_18825: hypothetical protein [K00426; EC 7.1.1.7]
* M673_18830: hypothetical protein [K00424; EC 7.1.1.7]
* M673_04565: hypothetical protein [K08738]
* M673_05670: hypothetical protein [K08738]
* M673_01370: F0F1 ATP synthase subunit alpha [K02111; EC 7.1.2.2, 7.2.2.1]
* M673_01360: F0F1 ATP synthase subunit beta [K02112; EC 7.1.2.2, 7.2.2.1]
* M673_01365: hypothetical protein [K02115]
* M673_01375: hypothetical protein [K02113]
* M673_01355: hypothetical protein [K02114]
* M673_15460: F0F1 ATP synthase subunit A [K02108]
* M673_15445: hypothetical protein [K02109]
* M673_15450: hypothetical protein [K02109]
* M673_15455: F0F1 ATP synthase subunit C [K02110]
* M673_02915: inorganic pyrophosphatase [K01507; EC 3.6.1.1]
* M673_12900: hypothetical protein [K00937; EC 2.7.4.1]

Modules complete in this genome:
* Cytochrome bd ubiquinol oxidase (M00153)
* NADH:quinone oxidoreductase, prokaryotes (M00144)
* Succinate dehydrogenase, prokaryotes (M00149)
* Cytochrome bc1 complex respiratory unit (M00151)
* Cytochrome c oxidase, prokaryotes (M00155)
* Cytochrome o ubiquinol oxidase (M00417)
* F-type ATPase, prokaryotes and chloroplasts (M00157)
